SRR9274985.asm1 (Gibbons-Lab/2021_microbiome_course_data): Fructose and mannose metabolism
Organism: an organism or community that the file does not name
6 reactions and 5 genes.
The model file names no subsystems; reactions are grouped by the subsystem or pathway that their identifiers have in BiGG, VMH, KEGG or MetaCyc, so a group may be only a fragment of its pathway.

reaction | equation | compartment | EC | gene rule | PMID
A6PAG | ATP + D-Galactose => ADP + D-Galactose 6-phosphate + H+ | cytosol | - | k141_90_42 | -
A6PAG2 | ATP + Beta D-Galactose => ADP + D-Galactose 6-phosphate + H+ | cytosol | - | k141_90_42 | -
ABFPT2 | ATP + Beta-D-fructose => ADP + D-Fructose 6-phosphate + H+ | cytosol | - | - | -
D Fructose 1 phosphate D glyceraldehyde 3 phosphate lyase | D-Fructose 1-phosphate <=> Dihydroxyacetone phosphate + D-Glyceraldehyde | cytosol | 4.1.2.13 | k141_88_2 | -
Mannose 1 phosphate guanylyltransferase | GTP + H+ + D-Mannose 1-phosphate => GDP-D-mannose + Diphosphate | cytosol | 2.7.7.13 | k141_59_53 | -
D sorbitol dehydrogenase  D fructose producing | NAD+ + D-Sorbitol => D-Fructose + H+ + NADH | cytosol | 1.1.1.14, 1.1.1.15 | k141_72_28 or k141_72_32 | -

Genes: k141_90_42, k141_88_2, k141_59_53, k141_72_28, k141_72_32